Alternate Carbon and Nitrogen source, Nucleotide Metabolism in Achromobacter
Subsystem of Fig3A_workspace (cristalzucsd/Achromobacter_xylosoxidans), a genome-scale metabolic model of Achromobacter. It holds 5 reactions and 3 genes.
The model file names no subsystems; reactions are grouped by the subsystem or pathway that their identifiers have in BiGG, VMH, KEGG or MetaCyc, so a group may be only a fragment of its pathway.

- 3-Ureidoisobutyrate + H2O + 2 H+ → L-3-Amino-isobutanoate + CO2 + Ammonium in the cytosol. Beta ureidopropionase, encoded by G_fig_222_273_peg_2185.
- H2O + O2 + Urate → 5-Hydroxyisourate + Hydrogen peroxide + H+ in the cytosol. Urate oxidase (EC 1.7.3.3), encoded by G_fig_222_273_peg_3473.
- 5-Hydroxyisourate + H2O ⇌ 5-Hydroxy-2-oxo-4-ureido-2,5-dihydro-1H-imidazole-5-carboxylate in the cytosol. Hydroxyisourate hydrolase (EC 3.5.2.17), no gene assigned.
- 5-Hydroxy-2-oxo-4-ureido-2,5-dihydro-1H-imidazole-5-carboxylate + H+ → Allantoin + CO2 in the cytosol. 2 oxo 4 hydroxy 4 carboxy 5 ureidoimidazoline decarboxylase  alltn R producing, spontaneous (no gene).
- Allantoin (alltn__R[C_c]) ⇌ Allantoin (alltn[C_c]) in the cytosol. Allantoin racemase, encoded by G_fig_222_273_peg_1907.

Genes: G_fig_222_273_peg_1907, G_fig_222_273_peg_2185, G_fig_222_273_peg_3473